Glycolysis / Gluconeogenesis in an organism or community that the file does not name
Subsystem of lane122s000520_bin.1.p (franciscozorrilla/soil_auxo), a genome-scale metabolic model of an organism or community that the file does not name. It holds 21 reactions and 25 genes.
The model file names no subsystems; reactions are grouped by the subsystem or pathway that their identifiers have in BiGG, VMH, KEGG or MetaCyc, so a group may be only a fragment of its pathway.

- Ethanol + Nicotinamide adenine dinucleotide phosphate ⇌ Acetaldehyde + H+ + Nicotinamide adenine dinucleotide phosphate - reduced in the cytosol. Alcohol dehydrogenase (ethanol, NADP) (EC 1.1.1.1, 1.1.1.184, 1.1.1.2, 1.1.1.21, 1.1.1.71), encoded by NODE_55_length_28728_cov_6_891627_23.
- D-Glycerate 2-phosphate ⇌ H2O + Phosphoenolpyruvate in the cytosol. Enolase (EC 4.2.1.11), encoded by NODE_16_length_105790_cov_27_143199_4.
- ADP + H+ + Phosphoenolpyruvate → ATP + Pyruvate in the cytosol. Pyruvate kinase (EC 2.7.1.40), encoded by NODE_1_length_260173_cov_40_633651_5.
- Coenzyme A + Nicotinamide adenine dinucleotide + Pyruvate → Acetyl-CoA + CO2 + Nicotinamide adenine dinucleotide - reduced in the cytosol. Pyruvate dehydrogenase (EC 1.2.1.51, 1.2.4.1, 1.8.1.4, 2.3.1.12), encoded by NODE_49_length_34757_cov_9_591897_15 or (NODE_16_length_105790_cov_27_143199_2 and NODE_93_length_10130_cov_25_550880_7) or (NODE_49_length_34757_cov_9_591897_15 and NODE_93_length_10130_cov_25_550880_6) or (NODE_16_length_105790_cov_27_143199_2 and NODE_24_length_73128_cov_31_136945_49 and NODE_93_length_10130_cov_25_550880_7).
- D-Fructose 1,6-bisphosphate ⇌ Dihydroxyacetone phosphate + Glyceraldehyde 3-phosphate in the cytosol. Fructose-bisphosphate aldolase (EC 4.1.2.13), encoded by NODE_4_length_189381_cov_22_077283_124.
- Dihydroxyacetone phosphate ⇌ Glyceraldehyde 3-phosphate in the cytosol. Triose-phosphate isomerase (EC 5.3.1.1), encoded by NODE_16_length_105790_cov_27_143199_14 or NODE_28_length_66645_cov_29_555778_14 or NODE_8_length_149207_cov_28_967458_117.
- Glyceraldehyde 3-phosphate + Nicotinamide adenine dinucleotide + Phosphate ⇌ 3-Phospho-D-glyceroyl phosphate + H+ + Nicotinamide adenine dinucleotide - reduced in the cytosol. Glyceraldehyde-3-phosphate dehydrogenase (EC 1.2.1.12, 1.2.1.59), encoded by NODE_28_length_66645_cov_29_555778_13.
- 3-Phospho-D-glyceroyl phosphate + H+ + Nicotinamide adenine dinucleotide phosphate - reduced → Glyceraldehyde 3-phosphate + Nicotinamide adenine dinucleotide phosphate + Phosphate in the cytosol. Glyceraldehyde-3-phosphate dehydrogenase (NAD(P)+) (phosphorylating) (EC 1.2.1.13, 1.2.1.59), encoded by NODE_28_length_66645_cov_29_555778_13.
- 3-Phospho-D-glycerate + ATP ⇌ 3-Phospho-D-glyceroyl phosphate + ADP in the cytosol. Phosphoglycerate kinase (EC 2.7.2.3), encoded by NODE_28_length_66645_cov_29_555778_14.
- D-Fructose 1,6-bisphosphate + H2O → D-Fructose 6-phosphate + Phosphate in the cytosol. Fructose-bisphosphatase (EC 3.1.3.11), encoded by NODE_6_length_164025_cov_32_611035_119.
- Beta D glucose 6 phosphate ⇌ D-Fructose 6-phosphate in the cytosol. Glucose 6 phosphate isomerase (EC 5.3.1.9), encoded by NODE_42_length_46430_cov_27_869199_22.
- D-Glucose 6-phosphate ⇌ D-Fructose 6-phosphate in the cytosol. Glucose-6-phosphate isomerase (EC 5.3.1.9), encoded by NODE_42_length_46430_cov_27_869199_22.
- D-Glucose (glc__bD_c) ⇌ D-Glucose (glc__D_c) in the cytosol. Aldose 1-epimerase (glucose), encoded by NODE_2_length_252337_cov_38_552993_166.
- ATP + D-Glucose → ADP + D-Glucose 6-phosphate + H+ in the cytosol. Hexokinase (D-glucose:ATP) (EC 2.7.1.1, 2.7.1.2), encoded by NODE_21_length_80936_cov_36_341100_70 or NODE_36_length_50420_cov_22_953459_44 or NODE_57_length_27266_cov_19_261650_15.
- Dihydrolipolprotein H2S2X + Nicotinamide adenine dinucleotide → H+ + Lipoylprotein S2X + Nicotinamide adenine dinucleotide - reduced in the cytosol. Glycine-cleavage complex (EC 1.8.1.4), encoded by NODE_24_length_73128_cov_31_136945_49 or NODE_49_length_34757_cov_9_591897_15.
- ATP + D-Glucose 1-phosphate + H+ → ADPglucose + Diphosphate in the cytosol. Glucose-1-phosphate adenylyltransferase (EC 2.7.7.27), encoded by NODE_6_length_164025_cov_32_611035_89.
- 2-Oxobutanoate + Coenzyme A + Oxidized ferredoxin → CO2 + Reduced ferredoxin + H+ + Propanoyl-CoA in the cytosol. OBFOX, no gene assigned.
- GTP + Oxaloacetate → CO2 + GDP + Phosphoenolpyruvate in the cytosol. Phosphoenolpyruvate carboxykinase (GTP) (EC 4.1.1.32), encoded by NODE_15_length_107635_cov_22_937606_74.
- D-Glycerate 2-phosphate ⇌ 3-Phospho-D-glycerate in the cytosol. Phosphoglycerate mutase (EC 5.4.2.1, 5.4.2.11, 5.4.2.12), encoded by NODE_10_length_141462_cov_35_620426_122 or NODE_21_length_80936_cov_36_341100_67.
- Glycogen C6H10O5 → Branching glycogen in the cytosol. 1,4-alpha-glucan branching enzyme (glycogen -> bglycogen) (EC 2.4.1.18), encoded by NODE_6_length_164025_cov_32_611035_90.
- Branching glycogen → Glycogen C6H10O5 in the cytosol. Glycogen debranching enzyme (bglycogen -> glycogen) (EC 2.4.1.18), encoded by NODE_25_length_73087_cov_30_580126_40.

Genes: NODE_55_length_28728_cov_6_891627_23, NODE_16_length_105790_cov_27_143199_4, NODE_4_length_189381_cov_22_077283_124, NODE_6_length_164025_cov_32_611035_119, NODE_42_length_46430_cov_27_869199_22, NODE_2_length_252337_cov_38_552993_166, NODE_28_length_66645_cov_29_555778_13, NODE_24_length_73128_cov_31_136945_49, NODE_49_length_34757_cov_9_591897_15, NODE_6_length_164025_cov_32_611035_90, NODE_25_length_73087_cov_30_580126_40, NODE_6_length_164025_cov_32_611035_89, NODE_21_length_80936_cov_36_341100_70, NODE_36_length_50420_cov_22_953459_44, NODE_57_length_27266_cov_19_261650_15, NODE_16_length_105790_cov_27_143199_2, NODE_93_length_10130_cov_25_550880_7, NODE_93_length_10130_cov_25_550880_6, NODE_15_length_107635_cov_22_937606_74, NODE_28_length_66645_cov_29_555778_14, NODE_10_length_141462_cov_35_620426_122, NODE_21_length_80936_cov_36_341100_67, NODE_1_length_260173_cov_40_633651_5, NODE_16_length_105790_cov_27_143199_14, NODE_8_length_149207_cov_28_967458_117